A KEGG organism pathway
Organism: Apis laboriosa (Himalayan honeybee) (Eukaryotes > Animals > Insects > Hymenoptera) (part 4 of 9)
The steps and any description are KEGG's general ones. This genome's genes are matched to them by orthology.

Reaction sequence 58:
Step 15: (Glc)2 (GlcNAc)2 (Man)9 (PP-Dol)1 <=> (Glc)3 (GlcNAc)2 (Man)9 (PP-Dol)1. Dolichyl D-glucosyl phosphate + G10599 <=> Dolichyl phosphate + G00008 (R06264, EC 2.4.1.256). Catalysed by alpha-1,2-glucosyltransferase: Alg10 (122717913).

Reaction sequence 59 (genes listed for only part of it):
Step 1: L-Lysine <=> N6-(L-1,3-Dicarboxypropyl)-L-lysine. N6-(L-1,3-Dicarboxypropyl)-L-lysine + NADP+ + H2O <=> L-Lysine + 2-Oxoglutarate + NADPH + H+ (R00716, EC 1.5.1.8). Catalysed by alpha-aminoadipic semialdehyde synthase: LKRSDH (122719092).
Step 2: N6-(L-1,3-Dicarboxypropyl)-L-lysine <=> L-2-Aminoadipate 6-semialdehyde. N6-(L-1,3-Dicarboxypropyl)-L-lysine + NAD+ + H2O <=> L-Glutamate + L-2-Aminoadipate 6-semialdehyde + NADH + H+ (R02313, EC 1.5.1.9). Catalysed by alpha-aminoadipic semialdehyde synthase: LKRSDH.
Step 3: L-2-Aminoadipate 6-semialdehyde <=> L-2-Aminoadipate. L-2-Aminoadipate 6-semialdehyde + NAD+ + H2O <=> L-2-Aminoadipate + NADH + H+ (R03102, EC 1.2.1.31). Catalysed by aldehyde dehydrogenase family 7 member A1: Aldh7A1 (122718940). Alternatively: L-2-Aminoadipate 6-semialdehyde + NADP+ + H2O <=> L-2-Aminoadipate + NADPH + H+ (R03103, EC 1.2.1.31). Catalysed by aldehyde dehydrogenase family 7 member A1: Aldh7A1.
Step 4: L-2-Aminoadipate <=> 2-Oxoadipate. L-2-Aminoadipate + 2-Oxoglutarate <=> 2-Oxoadipate + L-Glutamate (R01939, EC 2.6.1.39). Catalysed by kynurenine/2-aminoadipate aminotransferase: 122715819, 122720275.
Step 5: 2-Oxoadipate + Enzyme N6-(lipoyl)lysine => [Dihydrolipoyllysine-residue succinyltransferase] S-glutaryldihydrolipoyllysine. 2-Oxoadipate + Enzyme N6-(lipoyl)lysine <=> [Dihydrolipoyllysine-residue succinyltransferase] S-glutaryldihydrolipoyllysine + CO2 (R01940, EC 1.2.4.-). Catalysed by 2-oxoadipate dehydrogenase E1 component: 122711856. Alternatively: 2-Oxoadipate + Thiamin diphosphate <=> 4-Carboxy-1-hydroxybutyryl-ThPP + CO2 (R13166, EC 1.2.4.-). Catalysed by 2-oxoadipate dehydrogenase E1 component: 122711856. Then: 4-Carboxy-1-hydroxybutyryl-ThPP + Enzyme N6-(lipoyl)lysine <=> [Dihydrolipoyllysine-residue succinyltransferase] S-glutaryldihydrolipoyllysine + Thiamin diphosphate (R13167, EC 1.2.4.-). Catalysed by 2-oxoadipate dehydrogenase E1 component: 122711856.
Step 6: [Dihydrolipoyllysine-residue succinyltransferase] S-glutaryldihydrolipoyllysine => Glutaryl-CoA. Glutaryl-CoA + Enzyme N6-(dihydrolipoyl)lysine <=> CoA + [Dihydrolipoyllysine-residue succinyltransferase] S-glutaryldihydrolipoyllysine (R02571, EC 2.3.1.61). Catalysed by 2-oxoglutarate dehydrogenase E2 component (dihydrolipoamide succinyltransferase): 122714801.
* Alternative to steps 5-6: 2-Oxoadipate <=> Glutaryl-CoA. 2-Oxoadipate + CoA + NAD+ <=> Glutaryl-CoA + CO2 + NADH + H+ (R01933, EC 1.2.1.-). Catalysed by dihydrolipoyl dehydrogenase: 122711768, 122711857; 2-oxoglutarate dehydrogenase E2 component (dihydrolipoamide succinyltransferase): 122714801; 2-oxoadipate dehydrogenase E1 component: 122711856.
Step 7: New starting compound: Enzyme N6-(dihydrolipoyl)lysine <=> Enzyme N6-(lipoyl)lysine. Reaction R07618 (122711768, 122711857), as in step 6 of reaction sequence 4.
Step 8: From the product of step 6: Glutaryl-CoA <=> Crotonoyl-CoA. Glutaryl-CoA + Electron-transferring flavoprotein <=> Crotonoyl-CoA + Reduced electron-transferring flavoprotein + CO2 (R02488, EC 1.3.8.6). Catalysed by glutaryl-CoA dehydrogenase: 122718045.
Step 9: Crotonoyl-CoA <=> (S)-3-Hydroxybutanoyl-CoA. Reaction R03026 (Echs1, Mtpalpha), as in step 26 of reaction sequence 2.
Step 10: (S)-3-Hydroxybutanoyl-CoA <=> Acetoacetyl-CoA. Reaction R01975. No gene is listed for this step.

Reaction sequence 60:
Step 1: 1-Phosphatidyl-D-myo-inositol <=> (GlcNAc)1 (Ino-P)1. UDP-N-acetyl-D-glucosamine + 1-Phosphatidyl-D-myo-inositol <=> UDP + G00143 (R05916, EC 2.4.1.198). Catalysed by phosphatidylinositol N-acetylglucosaminyltransferase subunit A: PIG-A (122717117); phosphatidylinositol N-acetylglucosaminyltransferase subunit C: PIG-C (122718239); phosphatidylinositol N-acetylglucosaminyltransferase subunit Q: PIG-Q (122711098); phosphatidylinositol N-acetylglucosaminyltransferase subunit P: PIG-P (122721071).
Step 2: (GlcNAc)1 (Ino-P)1 <=> (GlcN)1 (Ino-P)1. G00143 + H2O <=> G00144 + Acetate (R05917, EC 3.5.1.89). Catalysed by N-acetylglucosaminylphosphatidylinositol deacetylase: PIG-L (122718145).
Step 3: (GlcN)1 (Ino-P)1 <=> (GlcN)1 (Ino(acyl)-P)1. G00144 + Palmitoyl-CoA <=> G00145 + CoA (R05918, EC 2.3.-.-). Catalysed by glucosaminylphosphatidylinositol acyltransferase: 122716116.
Step 4: (GlcN)1 (Ino(acyl)-P)1 <=> (GlcN)1 (Ino(acyl)-P)1 (Man)1. Dolichyl phosphate D-mannose + G00145 <=> Dolichyl phosphate + G00146 (R05919, EC 2.4.1.-). Catalysed by GPI mannosyltransferase 1 subunit M: PIG-M (122720133); GPI mannosyltransferase 1 subunit X: 122717152.
Step 5: (GlcN)1 (Ino(acyl)-P)1 (Man)1 <=> (GlcN)1 (Ino(acyl)-P)1 (Man)2. G00146 + Dolichyl phosphate D-mannose <=> G13128 + Dolichyl phosphate (R12350, EC 2.4.1.-). Catalysed by GPI mannosyltransferase 2: PIG-V (122718457).
Step 6: (GlcN)1 (Ino(acyl)-P)1 (Man)2 <=> (GlcN)1 (Ino(acyl)-P)1 (Man)2 (EtN)1 (P)1. G13128 + Phosphatidylethanolamine <=> G00148 + 1,2-Diacyl-sn-glycerol (R12351, EC 2.7.-.-). Catalysed by GPI ethanolamine phosphate transferase 1: 122715081.
Step 7: (GlcN)1 (Ino(acyl)-P)1 (Man)2 (EtN)1 (P)1 <=> (GlcN)1 (Ino(acyl)-P)1 (Man)3 (EtN)1 (P)1. Dolichyl phosphate D-mannose + G00148 <=> Dolichyl phosphate + G00149 (R05922, EC 2.4.1.-). Catalysed by GPI mannosyltransferase 3: PIG-B (122712507).
Step 8: (GlcN)1 (Ino(acyl)-P)1 (Man)3 (EtN)1 (P)1 <=> (GlcN)1 (Ino(acyl)-P)1 (Man)3 (EtN)2 (P)2. Phosphatidylethanolamine + G00149 <=> 1,2-Diacyl-sn-glycerol + G13044 (R08107, EC 2.7.-.-). Catalysed by GPI ethanolamine phosphate transferase 2/3 subunit F: PIG-F (122710823); GPI ethanolamine phosphate transferase 3 subunit O: PIG-O (122716776).
Step 9: (GlcN)1 (Ino(acyl)-P)1 (Man)3 (EtN)2 (P)2 <=> (GlcN)1 (Ino(acyl)-P)1 (Man)3 (EtN)3 (P)3. Phosphatidylethanolamine + G13044 <=> 1,2-Diacyl-sn-glycerol + G13152 (R12702, EC 2.7.-.-). Catalysed by GPI ethanolamine phosphate transferase 2/3 subunit F: PIG-F; ethanolamine phosphate transferase 2 subunit G: PIG-G (122711250).

Reaction sequence 61 (genes listed for only part of it):
Step 1: D-Ribulose 1,5-bisphosphate <=> 2-Phosphoglycolate + 3-Phospho-D-glycerate. Reaction R03140. No gene is listed for this step.
Step 2: 2-Phosphoglycolate <=> Glycolate. 2-Phosphoglycolate + H2O <=> Glycolate + Orthophosphate (R01334, EC 3.1.3.18). Catalysed by phosphoglycolate phosphatase: 122712766.
Step 3: Glycolate + Oxygen <=> Glyoxylate + Hydrogen peroxide (R00475, EC 1.1.3.15). Catalysed by (S)-2-hydroxy-acid oxidase: Hao (122715387).
Step 4: Hydrogen peroxide => Oxygen. 2 Hydrogen peroxide <=> Oxygen + 2 H2O (R00009, EC 1.11.1.6). Catalysed by catalase: Cat (122719386).
Step 5: From the product of step 3: Glyoxylate + L-Glutamate <=> 2-Oxoglutarate + Glycine. Glycine + 2-Oxoglutarate <=> Glyoxylate + L-Glutamate (R00372, EC 2.6.1.44). Catalysed by alanine-glyoxylate transaminase / (R)-3-amino-2-methylpropionate-pyruvate transaminase: 122718087; alanine-glyoxylate transaminase / serine-glyoxylate transaminase / serine-pyruvate transaminase: Agxt (122716903).
* Alternative to step 5: Glyoxylate <=> Glycine. L-Alanine + Glyoxylate <=> Pyruvate + Glycine (R00369, EC 2.6.1.44). Catalysed by alanine-glyoxylate transaminase / (R)-3-amino-2-methylpropionate-pyruvate transaminase: 122718087; alanine-glyoxylate transaminase / serine-glyoxylate transaminase / serine-pyruvate transaminase: Agxt.
Step 6: Glycine <=> L-Serine. Reaction R00945 (Shmt), as in step 1 of reaction sequence 32.
Step 7: L-Serine + Glyoxylate <=> Hydroxypyruvate + Glycine (R00588, EC 2.6.1.45). Catalysed by alanine-glyoxylate transaminase / serine-glyoxylate transaminase / serine-pyruvate transaminase: Agxt.
Step 8: Hydroxypyruvate <=> D-Glycerate. D-Glycerate + NAD+ <=> Hydroxypyruvate + NADH + H+ (R01388, EC 1.1.1.81). Catalysed by glyoxylate/hydroxypyruvate reductase: 122715772, 122720936. Alternatively: D-Glycerate + NADP+ <=> Hydroxypyruvate + NADPH + H+ (R01392, EC 1.1.1.79, 1.1.1.81). Catalysed by glyoxylate/hydroxypyruvate reductase: 122715772, 122720936.
Step 9: D-Glycerate <=> 3-Phospho-D-glycerate. Reaction R01514. No gene is listed for this step.
Step 10: From the product of step 7: Glycine <=> Ammonia. Reaction R01221 (122716972, 122711768, 122711857, 122711325, ppl), as in step 4 of reaction sequence 34.

Reaction sequence 62 (genes listed for only part of it):
Step 1: GTP <=> Formamidopyrimidine nucleoside triphosphate. Reaction R00428 (Pu), as in step 1 of reaction sequence 19.
Step 2: Formamidopyrimidine nucleoside triphosphate <=> 2,5-Diaminopyrimidine nucleoside triphosphate. Reaction R05046 (Pu), as in step 2 of reaction sequence 19.
Step 3: 2,5-Diaminopyrimidine nucleoside triphosphate <=> 2,5-Diamino-6-(5'-triphosphoryl-3',4'-trihydroxy-2'-oxopentyl)-amino-4-oxopyrimidine. Reaction R05048 (Pu), as in step 3 of reaction sequence 19.
Step 4: 2,5-Diamino-6-(5'-triphosphoryl-3',4'-trihydroxy-2'-oxopentyl)-amino-4-oxopyrimidine <=> 7,8-Dihydroneopterin 3'-triphosphate. Reaction R04639 (Pu), as in step 4 of reaction sequence 19.
Step 5: 7,8-Dihydroneopterin 3'-triphosphate <=> Dihydroneopterin phosphate. Reaction R04638. No gene is listed for this step.
Step 6: Dihydroneopterin phosphate <=> 7,8-Dihydroneopterin. Reaction R04621. No gene is listed for this step.
* Alternative to steps 5-6: 7,8-Dihydroneopterin 3'-triphosphate <=> 7,8-Dihydroneopterin. 7,8-Dihydroneopterin 3'-triphosphate + 3 H2O <=> 7,8-Dihydroneopterin + 3 Orthophosphate (R04620, EC 3.1.3.1). Catalysed by alkaline phosphatase: 122711159, 122717316, 122720915.
Step 7: 7,8-Dihydroneopterin <=> 6-(Hydroxymethyl)-7,8-dihydropterin. Reaction R03504. No gene is listed for this step.
Step 8: 6-(Hydroxymethyl)-7,8-dihydropterin <=> 6-Hydroxymethyl-7,8-dihydropterin diphosphate. Reaction R03503. No gene is listed for this step.
Step 9: From the product of step 7: 6-(Hydroxymethyl)-7,8-dihydropterin <=> Dihydropteroate. Reaction R03066. No gene is listed for this step.
Step 10: From the product of step 8: 6-Hydroxymethyl-7,8-dihydropterin diphosphate <=> Dihydropteroate. Reaction R03067. No gene is listed for this step.
Step 11: Dihydropteroate <=> Dihydrofolate. ATP + Dihydropteroate + L-Glutamate <=> ADP + Orthophosphate + Dihydrofolate (R02237, EC 6.3.2.17). Catalysed by folylpolyglutamate synthase: Fpgs1 (122716418).
Step 12: Dihydrofolate <=> Tetrahydrofolate. Tetrahydrofolate + NAD+ <=> Dihydrofolate + NADH + H+ (R00936, EC 1.5.1.3). Catalysed by dihydrofolate reductase: Dhfr (122714366). Alternatively: Tetrahydrofolate + NADP+ <=> Dihydrofolate + NADPH + H+ (R00939, EC 1.5.1.3). Catalysed by dihydrofolate reductase: Dhfr.

Reaction sequence 63 (genes listed for only part of it):
Step 1: L-Methionine <=> S-Adenosyl-L-methionine. Reaction R00177 (Sam-S), as in step 1 of reaction sequence 28.
Step 2: S-Adenosyl-L-methionine <=> S-Adenosylmethioninamine. S-Adenosyl-L-methionine + H+ <=> S-Adenosylmethioninamine + CO2 (R00178, EC 4.1.1.50). Catalysed by S-adenosylmethionine decarboxylase: SamDC (122714195).
Step 3: S-Adenosylmethioninamine <=> 5'-Methylthioadenosine. S-Adenosylmethioninamine + Putrescine <=> 5'-Methylthioadenosine + Spermidine (R01920, EC 2.5.1.16). Catalysed by spermidine synthase: SpdS (122712113).
Step 4: 5'-Methylthioadenosine <=> 5-Methylthio-D-ribose. Reaction R01401. No gene is listed for this step.
Step 5: 5-Methylthio-D-ribose <=> S-Methyl-5-thio-D-ribose 1-phosphate. Reaction R04143. No gene is listed for this step.
* Alternative to steps 4-5: 5'-Methylthioadenosine <=> S-Methyl-5-thio-D-ribose 1-phosphate. 5'-Methylthioadenosine + Orthophosphate <=> Adenine + S-Methyl-5-thio-D-ribose 1-phosphate (R01402, EC 2.4.2.28). Catalysed by 5'-methylthioadenosine phosphorylase: 122715000.
Step 6: S-Methyl-5-thio-D-ribose 1-phosphate <=> S-Methyl-5-thio-D-ribulose 1-phosphate (R04420, EC 5.3.1.23). Catalysed by methylthioribose-1-phosphate isomerase: 122716268.
Step 7: S-Methyl-5-thio-D-ribulose 1-phosphate <=> 2,3-Diketo-5-methylthiopentyl-1-phosphate. S-Methyl-5-thio-D-ribulose 1-phosphate <=> 2,3-Diketo-5-methylthiopentyl-1-phosphate + H2O (R07392, EC 4.2.1.109). Catalysed by methylthioribulose-1-phosphate dehydratase: 122715835.
Step 8: 2,3-Diketo-5-methylthiopentyl-1-phosphate <=> 2-Hydroxy-3-keto-5-methylthiopentenyl-1-phosphate. Reaction R07393. No gene is listed for this step.
Step 9: 2-Hydroxy-3-keto-5-methylthiopentenyl-1-phosphate <=> 1,2-Dihydroxy-5-(methylthio)pent-1-en-3-one. Reaction R07394. No gene is listed for this step.
Step 10: 1,2-Dihydroxy-5-(methylthio)pent-1-en-3-one <=> 4-Methylthio-2-oxobutanoic acid. 1,2-Dihydroxy-5-(methylthio)pent-1-en-3-one + Oxygen <=> 4-Methylthio-2-oxobutanoic acid + Formate (R07364, EC 1.13.11.54). Catalysed by 1,2-dihydroxy-3-keto-5-methylthiopentene dioxygenase: Adi1 (122713839).
Step 11: 4-Methylthio-2-oxobutanoic acid <=> L-Methionine. 4-Methylthio-2-oxobutanoic acid + L-Glutamate <=> L-Methionine + 2-Oxoglutarate (R07396, EC 2.6.1.5). Catalysed by tyrosine aminotransferase: Tat.

Reaction sequence 64 (genes listed for only part of it):
Step 1: Heparan sulfate <=> (GlcA)2 (GlcN)1 (GlcNAc)1 (LIdoA)1 (S)4. Heparan sulfate + H2O <=> Heparan sulfate + G13034 (R07811, EC 3.2.1.166). Catalysed by heparanase: 122712848.
Step 2: (GlcA)2 (GlcN)1 (GlcNAc)1 (LIdoA)1 (S)4 <=> (GlcA)2 (GlcN)1 (GlcNAc)1 (LIdoA)1 (S)3. G13034 + H2O <=> G13035 + Sulfate (R07812, EC 3.1.6.13). Catalysed by iduronate 2-sulfatase: Ids (122719407).
Step 3: (GlcA)2 (GlcN)1 (GlcNAc)1 (LIdoA)1 (S)3 <=> (GlcA)2 (GlcN)1 (GlcNAc)1 (S)3. Reaction R07813. No gene is listed for this step.
Step 4: (GlcA)2 (GlcN)1 (GlcNAc)1 (S)3 <=> (GlcA)2 (GlcN)1 (GlcNAc)1 (S)2. G13036 + H2O <=> G13037 + Sulfate (R07814, EC 3.10.1.1). Catalysed by N-sulfoglucosamine sulfohydrolase: Sgsh (122713638).
Step 5: (GlcA)2 (GlcN)1 (GlcNAc)1 (S)2 <=> (GlcA)2 (GlcNAc)2 (S)2. Acetyl-CoA + G13037 <=> CoA + G13038 (R07815, EC 2.3.1.78). Catalysed by heparan-alpha-glucosaminide N-acetyltransferase: 122711653, 122714656.
Step 6: (GlcA)2 (GlcNAc)2 (S)2 <=> (GlcA)2 (GlcNAc)1 (S)2. G13038 + H2O <=> G13039 + N-Acetyl-D-glucosamine (R07816, EC 3.2.1.50). Catalysed by alpha-N-acetylglucosaminidase: Naglu (122719604).
Step 7: (GlcA)2 (GlcNAc)1 (S)2 <=> (GlcA)2 (GlcNAc)1 (S)1. Reaction R07817. No gene is listed for this step.
Step 8: (GlcA)2 (GlcNAc)1 (S)1 <=> (GlcA)1 (GlcNAc)1 (S)1. G13040 + H2O <=> G09660 + D-Glucuronate (R07818, EC 3.2.1.31). Catalysed by beta-glucuronidase: 122717361.
Step 9: (GlcA)1 (GlcNAc)1 (S)1 <=> (GlcA)1 (GlcNAc)1. G09660 + H2O <=> G02632 + Sulfate (R07819, EC 3.1.6.14). Catalysed by N-acetylglucosamine-6-sulfatase: 122715461.

Reaction sequence 65:
Step 1: L-Glutamine <=> Carbamoyl phosphate. 2 ATP + L-Glutamine + HCO3- + H2O <=> 2 ADP + Orthophosphate + L-Glutamate + Carbamoyl phosphate (R00575, EC 6.3.5.5). Catalysed by carbamoyl-phosphate synthase / aspartate carbamoyltransferase / dihydroorotase: rudimentary (122717621).
Step 2: Carbamoyl phosphate <=> N-Carbamoyl-L-aspartate. Carbamoyl phosphate + L-Aspartate <=> Orthophosphate + N-Carbamoyl-L-aspartate (R01397, EC 2.1.3.2). Catalysed by carbamoyl-phosphate synthase / aspartate carbamoyltransferase / dihydroorotase: rudimentary.
Step 3: N-Carbamoyl-L-aspartate <=> (S)-Dihydroorotate. (S)-Dihydroorotate + H2O <=> N-Carbamoyl-L-aspartate (R01993, EC 3.5.2.3). Catalysed by carbamoyl-phosphate synthase / aspartate carbamoyltransferase / dihydroorotase: rudimentary.
Step 4: (S)-Dihydroorotate <=> Orotate. (S)-Dihydroorotate + Quinone <=> Orotate + Hydroquinone (R01868, EC 1.3.5.2). Catalysed by dihydroorotate dehydrogenase: Dhod (122713069).
Step 5: Orotate + 5-Phospho-alpha-D-ribose 1-diphosphate <=> Orotidine 5'-phosphate. Orotidine 5'-phosphate + Diphosphate <=> Orotate + 5-Phospho-alpha-D-ribose 1-diphosphate (R01870, EC 2.4.2.10). Catalysed by uridine monophosphate synthetase: r-l (122711168).
Step 6: Orotidine 5'-phosphate <=> UMP. Orotidine 5'-phosphate <=> UMP + CO2 (R00965, EC 4.1.1.23). Catalysed by uridine monophosphate synthetase: r-l.

Reaction sequence 66 (genes listed for only part of it):
Step 1: (25S)-3alpha,7alpha,12alpha-Trihydroxy-5beta-cholestan-26-oyl-CoA <=> (24E)-3alpha,7alpha,12alpha-Trihydroxy-5beta-cholest-24-enoyl-CoA. Reaction R08735. No gene is listed for this step.
Step 2: (24E)-3alpha,7alpha,12alpha-Trihydroxy-5beta-cholest-24-enoyl-CoA <=> (24R,25R)-3alpha,7alpha,12alpha,24-Tetrahydroxy-5beta-cholestanoyl-CoA. (24R,25R)-3alpha,7alpha,12alpha,24-Tetrahydroxy-5beta-cholestanoyl-CoA <=> (24E)-3alpha,7alpha,12alpha-Trihydroxy-5beta-cholest-24-enoyl-CoA + H2O (R04813, EC 4.2.1.107). Catalysed by (3R)-3-hydroxyacyl-CoA dehydrogenase / 3a,7a,12a-trihydroxy-5b-cholest-24-enoyl-CoA hydratase / enoyl-CoA hydratase 2: Mfe2.
Step 3: (24R,25R)-3alpha,7alpha,12alpha,24-Tetrahydroxy-5beta-cholestanoyl-CoA <=> 3alpha,7alpha,12alpha-Trihydroxy-5beta-24-oxocholestanoyl-CoA. (24R,25R)-3alpha,7alpha,12alpha,24-Tetrahydroxy-5beta-cholestanoyl-CoA + NAD+ <=> 3alpha,7alpha,12alpha-Trihydroxy-5beta-24-oxocholestanoyl-CoA + NADH + H+ (R04812, EC 1.1.1.-). Catalysed by (3R)-3-hydroxyacyl-CoA dehydrogenase / 3a,7a,12a-trihydroxy-5b-cholest-24-enoyl-CoA hydratase / enoyl-CoA hydratase 2: Mfe2.
Step 4: 3alpha,7alpha,12alpha-Trihydroxy-5beta-24-oxocholestanoyl-CoA <=> Choloyl-CoA. Propanoyl-CoA + Choloyl-CoA <=> CoA + 3alpha,7alpha,12alpha-Trihydroxy-5beta-24-oxocholestanoyl-CoA (R03719, EC 2.3.1.176). Catalysed by sterol carrier protein 2: ScpX.
Step 5: New starting compound: (25S)-3alpha,7alpha-Dihydroxy-5beta-cholestanoyl-CoA <=> (24E)-3alpha,7alpha-Dihydroxy-5beta-cholest-24-enoyl-CoA. Reaction R08740. No gene is listed for this step.
Step 6: (24E)-3alpha,7alpha-Dihydroxy-5beta-cholest-24-enoyl-CoA <=> (24R,25R)-3alpha,7alpha,24-Trihydroxy-5beta-cholestanoyl-CoA. (24E)-3alpha,7alpha-Dihydroxy-5beta-cholest-24-enoyl-CoA + H2O <=> (24R,25R)-3alpha,7alpha,24-Trihydroxy-5beta-cholestanoyl-CoA (R04809, EC 4.2.1.107). Catalysed by (3R)-3-hydroxyacyl-CoA dehydrogenase / 3a,7a,12a-trihydroxy-5b-cholest-24-enoyl-CoA hydratase / enoyl-CoA hydratase 2: Mfe2.
Step 7: (24R,25R)-3alpha,7alpha,24-Trihydroxy-5beta-cholestanoyl-CoA <=> 3alpha,7alpha-Dihydroxy-5beta-24-oxocholestanoyl-CoA. (24R,25R)-3alpha,7alpha,24-Trihydroxy-5beta-cholestanoyl-CoA + NAD+ <=> 3alpha,7alpha-Dihydroxy-5beta-24-oxocholestanoyl-CoA + NADH + H+ (R04810, EC 1.1.1.-). Catalysed by (3R)-3-hydroxyacyl-CoA dehydrogenase / 3a,7a,12a-trihydroxy-5b-cholest-24-enoyl-CoA hydratase / enoyl-CoA hydratase 2: Mfe2.
Step 8: 3alpha,7alpha-Dihydroxy-5beta-24-oxocholestanoyl-CoA <=> Chenodeoxycholoyl-CoA. Propanoyl-CoA + Chenodeoxycholoyl-CoA <=> CoA + 3alpha,7alpha-Dihydroxy-5beta-24-oxocholestanoyl-CoA (R04811, EC 2.3.1.176). Catalysed by sterol carrier protein 2: ScpX.

Reaction sequence 67 (genes listed for only part of it):
Step 1: L-Glutamyl-tRNA(Glu) <=> (S)-4-Amino-5-oxopentanoate. Reaction R04109. No gene is listed for this step.
Step 2: (S)-4-Amino-5-oxopentanoate <=> 5-Aminolevulinate. Reaction R02272. No gene is listed for this step.
Step 3: 5-Aminolevulinate <=> Porphobilinogen. Reaction R00036 (Pbgs), as in step 2 of reaction sequence 14.
Step 4: Porphobilinogen <=> Hydroxymethylbilane. Reaction R00084 (l(3)02640), as in step 3 of reaction sequence 14.
Step 5: Hydroxymethylbilane <=> Uroporphyrinogen III. Reaction R03165 (Uros1), as in step 4 of reaction sequence 14.
Step 6: Uroporphyrinogen III <=> Coproporphyrinogen III. Reaction R03197 (Urod), as in step 5 of reaction sequence 14.
Step 7: Coproporphyrinogen III <=> Coproporphyrin III. Coproporphyrinogen III + 3 Oxygen <=> Coproporphyrin III + 3 Hydrogen peroxide (R04178, EC 1.3.3.15). Catalysed by protoporphyrinogen/coproporphyrinogen III oxidase: Ppox.
Step 8: Coproporphyrin III <=> Fe-coproporphyrin III. Fe-coproporphyrin III + 2 H+ <=> Coproporphyrin III + Fe2+ (R11329, EC 4.99.1.9). Catalysed by protoporphyrin/coproporphyrin ferrochelatase: FeCH.
Step 9: Fe-coproporphyrin III <=> Heme. Reaction R11522. No gene is listed for this step.

Reaction sequence 68 (genes listed for only part of it):
Step 1: trans,trans-Farnesyl diphosphate <=> (2E,6E)-Farnesol. trans,trans-Farnesyl diphosphate + 2 H2O <=> (2E,6E)-Farnesol + 2 Orthophosphate (R08144, EC 3.1.3.-). Catalysed by farnesyl diphosphate phosphatase: 122719592.
Step 2: (2E,6E)-Farnesol <=> 2-trans,6-trans-Farnesal. Reaction R03264. No gene is listed for this step.
Step 3: 2-trans,6-trans-Farnesal <=> Farnesoic acid. 2-trans,6-trans-Farnesal + NAD+ + H2O <=> Farnesoic acid + NADH + H+ (R08146, EC 1.2.1.3). Catalysed by aldehyde dehydrogenase (NAD+): 122711633, Aldh (122716052).
Step 4: Farnesoic acid <=> Methyl farnesoate. Farnesoic acid + S-Adenosyl-L-methionine <=> Methyl farnesoate + S-Adenosyl-L-homocysteine (R08147, EC 2.1.1.325). Catalysed by juvenile hormone-III synthase: jhamt (122719902).
Step 5: Methyl farnesoate <=> Juvenile hormone III. Methyl farnesoate + [Reduced NADPH---hemoprotein reductase] + Oxygen <=> Juvenile hormone III + [Oxidized NADPH---hemoprotein reductase] + H2O (R08148, EC 1.14.14.127). Catalysed by methyl farnesoate epoxidase / farnesoate epoxidase: 122719253, 122721167.
Step 6: From the product of step 3: Farnesoic acid <=> Juvenile hormone III acid. Farnesoic acid + [Reduced NADPH---hemoprotein reductase] + Oxygen <=> Juvenile hormone III acid + [Oxidized NADPH---hemoprotein reductase] + H2O (R10925, EC 1.14.14.128). Catalysed by methyl farnesoate epoxidase / farnesoate epoxidase: 122719253, 122721167.
Step 7: Juvenile hormone III acid <=> Juvenile hormone III. Juvenile hormone III acid + S-Adenosyl-L-methionine <=> Juvenile hormone III + S-Adenosyl-L-homocysteine (R08151, EC 2.1.1.325). Catalysed by juvenile hormone-III synthase: jhamt.

Reaction sequence 69 (genes listed for only part of it):
Step 1: (GlcNAc)3 (Man)5 (Asn)1 <=> (GlcNAc)3 (Man)3 (Asn)1. G00013 + 2 H2O <=> G00014 + 2 alpha-D-Mannose (R05984, EC 3.2.1.114). Catalysed by alpha-mannosidase II: alpha-Man-IIa (122714930).
Step 2: (GlcNAc)3 (Man)3 (Asn)1 <=> (GlcNAc)4 (Man)3 (Asn)1. UDP-N-acetyl-D-glucosamine + G00014 <=> UDP + G00015 (R05985, EC 2.4.1.143). Catalysed by alpha-1,6-mannosyl-glycoprotein beta-1,2-N-acetylglucosaminyltransferase: Mgat2 (122712937).
Step 3: (GlcNAc)4 (Man)3 (Asn)1 <=> (GlcNAc)5 (Man)3 (Asn)1. UDP-N-acetyl-D-glucosamine + G00015 <=> UDP + G00019 (R05986, EC 2.4.1.144). Catalysed by beta-1,4-mannosyl-glycoprotein beta-1,4-N-acetylglucosaminyltransferase: Mgat3 (122718653).
Step 4: From the product of step 2: (GlcNAc)4 (Man)3 (Asn)1 <=> (GlcNAc)5 (Man)3 (Asn)1. UDP-N-acetyl-D-glucosamine + G00015 <=> UDP + G00020 (R05987, EC 2.4.1.145). Catalysed by alpha-1,3-mannosylglycoprotein beta-1,4-N-acetylglucosaminyltransferase A/B: Mgat4a (122719557).
Step 5: (GlcNAc)5 (Man)3 (Asn)1 <=> (GlcNAc)6 (Man)3 (Asn)1. Reaction R05991. No gene is listed for this step.
Step 6: (GlcNAc)6 (Man)3 (Asn)1 <=> (GlcNAc)7 (Man)3 (Asn)1. Reaction R05992. No gene is listed for this step.
Step 7: From the product of step 2: (GlcNAc)4 (Man)3 (Asn)1 <=> Core fucose. GDP-L-fucose + G00015 <=> GDP + Core fucose (R05988, EC 2.4.1.68). Catalysed by glycoprotein 6-alpha-L-fucosyltransferase: FucT6 (122711878).
Step 8: Core fucose <=> (Gal)2 (GlcNAc)4 (LFuc)1 (Man)3 (Asn)1. Reaction R05989. No gene is listed for this step.
Step 9: (Gal)2 (GlcNAc)4 (LFuc)1 (Man)3 (Asn)1 <=> DS 3. Reaction R05990. No gene is listed for this step.

Reaction sequence 70 (genes listed for only part of it):
Step 1: UDP <=> dUDP. Reaction R02018 (RnrL, RnrS), as in step 7 of reaction sequence 11.
Step 2: dUDP <=> dUTP. Reaction R02331 (awd, nmdyn-D7, 122719872), as in step 8 of reaction sequence 11.
Step 3: dUTP <=> dUMP. Reaction R02100. No gene is listed for this step.
Step 4: dUMP <=> dTMP. dUMP + 5,10-Methylenetetrahydrofolate <=> Dihydrofolate + dTMP (R02101, EC 2.1.1.45). Catalysed by thymidylate synthase: Ts (122711423).
Step 5: dTMP <=> dTDP. ATP + dTMP <=> ADP + dTDP (R02094, EC 2.7.4.9). Catalysed by dTMP kinase: 122716363.
Step 6: dTDP <=> dTTP. ATP + dTDP <=> ADP + dTTP (R02093, EC 2.7.4.6). Catalysed by nucleoside-diphosphate kinase: awd, nmdyn-D7, 122719872.

Reaction sequence 71 (genes listed for only part of it):
Step 1: L-Tyrosine <=> 3,4-Dihydroxy-L-phenylalanine. L-Tyrosine + Oxygen <=> 3,4-Dihydroxy-L-phenylalanine + H2O (R00731, EC 1.14.18.1). Catalysed by tyrosinase: PPO (122711284). Alternatively: Tetrahydrobiopterin + L-Tyrosine + Oxygen <=> 3,4-Dihydroxy-L-phenylalanine + Dihydrobiopterin + H2O (R01815, EC 1.14.16.2). Catalysed by tyrosine 3-monooxygenase: ple (122716565).
Step 2: 3,4-Dihydroxy-L-phenylalanine <=> Dopamine. 3,4-Dihydroxy-L-phenylalanine <=> Dopamine + CO2 (R02080, EC 4.1.1.28). Catalysed by aromatic-L-amino-acid/L-tryptophan decarboxylase: Ddc (122713101), 122713125.
Step 3: Dopamine <=> L-Noradrenaline. Dopamine + 2 Ascorbate + Oxygen <=> L-Noradrenaline + 2 Monodehydroascorbate + H2O (R02535, EC 1.14.17.1). Catalysed by dopamine beta-monooxygenase: Tbh (122712346).
Step 4: L-Noradrenaline <=> L-Adrenaline. Reaction R02533. No gene is listed for this step.

Reaction sequence 72:
Step 1: Octanoyl-[acp] <=> [Lipoyl-carrier protein E2]-N6-octanoyl-L-lysine. Octanoyl-[acp] + Lipoyl-carrier protein E2 <=> [Lipoyl-carrier protein E2]-N6-octanoyl-L-lysine + Acyl-carrier protein (R12427, EC 2.3.1.181). Catalysed by lipoyltransferase 1: Lipt1.
Step 2: [Lipoyl-carrier protein E2]-N6-octanoyl-L-lysine <=> Enzyme N6-(dihydrolipoyl)lysine. [Lipoyl-carrier protein E2]-N6-octanoyl-L-lysine + [Fe-S] cluster scaffold protein carrying a [4Fe-4S]2+ cluster + 2 S-Adenosyl-L-methionine + 2 Reduced [2Fe-2S] ferredoxin + 8 H+ <=> Enzyme N6-(dihydrolipoyl)lysine + [Fe-S] cluster scaffold protein + 2 Hydrogen sulfide + 4 Fe2+ + 2 L-Methionine + 2 5'-Deoxyadenosine + 2 Oxidized [2Fe-2S] ferredoxin (R12423, EC 2.8.1.8). Catalysed by lipoyl synthase: Las.
Step 3: From the substrate of step 1: Octanoyl-[acp] <=> [Glycine cleavage system H]-N6-octanoyl-L-lysine. Reaction R12428 (Lipt2), as in step 1 of reaction sequence 51.
Step 4: [Glycine cleavage system H]-N6-octanoyl-L-lysine <=> Dihydrolipoylprotein. Reaction R12424 (Las), as in step 2 of reaction sequence 51.

Reaction sequence 73 (genes listed for only part of it):
Step 1: Ammonia <=> L-Glutamine. ATP + L-Glutamate + Ammonia <=> ADP + Orthophosphate + L-Glutamine (R00253, EC 6.3.1.2). Catalysed by glutamine synthetase: Gs2 (122718976).
Step 2: L-Glutamine <=> Carbamoyl phosphate. Reaction R00575 (rudimentary), as in step 1 of reaction sequence 65.
Step 3: Carbamoyl phosphate <=> L-Citrulline. Reaction R01398. No gene is listed for this step.
Step 4: L-Citrulline <=> N-(L-Arginino)succinate. ATP + L-Citrulline + L-Aspartate <=> AMP + Diphosphate + N-(L-Arginino)succinate (R01954, EC 6.3.4.5). Catalysed by argininosuccinate synthase: Ass (122712305).
Step 5: N-(L-Arginino)succinate <=> L-Arginine. N-(L-Arginino)succinate <=> Fumarate + L-Arginine (R01086, EC 4.3.2.1). Catalysed by argininosuccinate lyase: Argl (122716766).
Step 6: L-Arginine <=> CO2 + Ammonia. Reaction R13308. No gene is listed for this step.

Reaction sequence 74 (genes listed for only part of it):
Step 1: Keratan sulfate <=> (Gal)2 (GlcNAc)2 (S)3. Reaction R07805. No gene is listed for this step.
Step 2: (Gal)2 (GlcNAc)2 (S)3 <=> (Gal)2 (GlcNAc)2 (S)2. Reaction R07806. No gene is listed for this step.
Step 3: (Gal)2 (GlcNAc)2 (S)2 <=> (Gal)1 (GlcNAc)2 (S)2. Reaction R07807. No gene is listed for this step.
Step 4: (Gal)1 (GlcNAc)2 (S)2 <=> (Gal)1 (GlcNAc)2 (S)1. G13073 + H2O <=> G13074 + Sulfate (R07808, EC 3.1.6.14). Catalysed by N-acetylglucosamine-6-sulfatase: 122715461.
Step 5: (Gal)1 (GlcNAc)2 (S)1 <=> (Gal)1 (GlcNAc)1 (S)1. G13074 + H2O <=> G01391 + N-Acetyl-D-glucosamine (R07809, EC 3.2.1.52). Catalysed by hexosaminidase: 122713195, Hexo1 (122713478).
* Alternative to steps 4-5: (Gal)1 (GlcNAc)2 (S)2 <=> (Gal)1 (GlcNAc)1 (S)1. G13073 + H2O <=> G01391 + N-Acetyl-D-glucosamine 6-sulfate (R07810, EC 3.2.1.52). Catalysed by hexosaminidase: 122713195, Hexo1.

Reaction sequence 75 (genes listed for only part of it):
Step 1: D-Glucose 1-phosphate <=> UDP-glucose. Reaction R00289 (UGP), as in step 3 of reaction sequence 48.
Step 2: UDP-glucose <=> Amylose. UDP-glucose + Amylose <=> UDP + Amylose (R00292, EC 2.4.1.11). Catalysed by glycogen synthase: GlyS (122717709).
Step 3: From the substrate of step 1: D-Glucose 1-phosphate <=> ADP-glucose. Reaction R00948. No gene is listed for this step.
Step 4: ADP-glucose <=> Amylose. Reaction R02421. No gene is listed for this step.
Step 5: Amylose <=> Starch (R02110, EC 2.4.1.18). Catalysed by 1,4-alpha-glucan branching enzyme: AGBE (122719291).

Reaction sequence 76 (genes listed for only part of it):
Step 1: Putrescine <=> N-Acetylputrescine. Reaction R01156. No gene is listed for this step.
Step 2: N-Acetylputrescine <=> N4-Acetylaminobutanal. N-Acetylputrescine + H2O + Oxygen <=> N4-Acetylaminobutanal + Ammonia + Hydrogen peroxide (R04025, EC 1.4.3.4). Catalysed by monoamine oxidase: 122713142.
Step 3: N4-Acetylaminobutanal <=> 4-Acetamidobutanoate. N4-Acetylaminobutanal + NAD+ + H2O <=> 4-Acetamidobutanoate + NADH + H+ (R05050, EC 1.2.1.3). Catalysed by aldehyde dehydrogenase (NAD+): 122711633, Aldh; aldehyde dehydrogenase family 7 member A1: Aldh7A1.
Step 4: 4-Acetamidobutanoate <=> 4-Aminobutanoate. Reaction R01987. No gene is listed for this step.

Reaction sequence 77 (genes listed for only part of it):
Step 1: (Gal)2 (GlcA)1 (Xyl)1 (Ser)1 <=> (Gal)2 (GalNAc)1 (GlcA)1 (Xyl)1 (Ser)1. Reaction R05929. No gene is listed for this step.
Step 2: (Gal)2 (GalNAc)1 (GlcA)1 (Xyl)1 (Ser)1 <=> (Gal)2 (GalNAc)1 (GlcA)2 (Xyl)1 (Ser)1. UDP-D-glucuronate + G00158 <=> UDP + G00159 (R05931, EC 2.4.1.226). Catalysed by chondroitin polymerizing factor: Chpf (122718016); chondroitin sulfate synthase: Chsy (122716120).

This pathway is Metabolic pathways - Apis laboriosa (Himalayan honeybee).
KEGG pathway alab01100
